modelTryMod (ZenglerLab/Thauera): Cell Envelope Biosynthesis
Organism: an organism or community that the file does not name
68 reactions and 49 genes.

1. Phosphoglucosamine mutase (PGAMT), EC 5.4.2.10
   D-Glucosamine 1-phosphate <-> D-Glucosamine 6-phosphate  (cytosol)
   Genes: TMZ1T_RS08585

2. Glutamate racemase (GLUR), EC 5.1.1.3
   D-Glutamate <-> L-Glutamate  (cytosol)
   Genes: TMZ1T_RS06060

3. DTDP-4-amino-4,6-dideoxy-D-glucose transaminase (TDPAGTA), EC 2.6.1.59
   DTDP-4-dehydro-6-deoxy-D-glucose + L-Glutamate -> 2-Oxoglutarate + DTDP-4-amino-4,6-dideoxy-D-galactose  (cytosol)
   Genes: TMZ1T_RS05920

4. Glucose-1-phosphate thymidylyltransferase (G1PTT), EC 2.7.7.24
   H+ + DTTP + D-Glucose 1-phosphate -> Diphosphate + DTDPglucose  (cytosol)
   Genes: TMZ1T_RS18460

5. DTDPglucose 4,6-dehydratase (TDPGDH), EC 4.2.1.46
   DTDPglucose -> DTDP-4-dehydro-6-deoxy-D-glucose + H2O  (cytosol)
   Genes: TMZ1T_RS05920

6. DTDP-4-dehydrorhamnose 3,5-epimerase (TDPDRE), EC 5.1.3.13
   DTDP-4-dehydro-6-deoxy-D-glucose -> DTDP-4-dehydro-6-deoxy-L-mannose  (cytosol)
   Genes: TMZ1T_RS05920

7. DTDP-4-dehydrorhamnose reductase (TDPDRR), EC 1.1.1.133
   H+ + DTDP-4-dehydro-6-deoxy-L-mannose + NADPH -> NADP+ + DTDP-L-rhamnose  (cytosol)
   Genes: TMZ1T_RS05920

8. UDPgalactopyranose mutase (UDPGALM), EC 5.4.99.9
   UDPgalactose -> UDP-D-galacto-1,4-furanose  (cytosol)
   Genes: TMZ1T_RS18915

9. UTP-glucose-1-phosphate uridylyltransferase (irreversible) (GALUi), EC 2.7.7.64, 2.7.7.9
   H+ + UTP + D-Glucose 1-phosphate -> Diphosphate + UDPglucose  (cytosol)
   Genes: TMZ1T_RS10825

10. UDPglucose 6-dehydrogenase (UDPGD), EC 1.1.1.22
   2 NAD+ + UDPglucose + H2O -> 3 H+ + 2 NADH + UDP-D-glucuronate  (cytosol)
   Genes: (TMZ1T_RS05465) or (TMZ1T_RS09205)

11. Undecaprenyl-phosphate glucose phosphotransferase (UDPGPT)
   UDPglucose + Undecaprenyl phosphate <-> UMP + Undecaprenol-diphosphate-glucose  (cytosol)
   Genes: (TMZ1T_RS05490) or (TMZ1T_RS07890) or (TMZ1T_RS18350)

12. Glucosamine-1-phosphate N-acetyltransferase (G1PACT), EC 2.3.1.157, 2.3.1.4
   D-Glucosamine 1-phosphate + Acetyl-CoA -> H+ + N-Acetyl-D-glucosamine 1-phosphate + CoA  (cytosol)
   Genes: TMZ1T_RS17445

13. UDP-N-acetylglucosamine diphosphorylase (UAGDP), EC 2.7.7.23
   H+ + N-Acetyl-D-glucosamine 1-phosphate + UTP -> Diphosphate + UDP-N-acetyl-D-glucosamine  (cytosol)
   Genes: TMZ1T_RS17445

14. UDP-N-acetylglucosamine 1-carboxyvinyltransferase (UAGCVT), EC 2.5.1.7
   Phosphoenolpyruvate + UDP-N-acetyl-D-glucosamine -> Phosphate + UDP-N-acetyl-3-O-(1-carboxyvinyl)-D-glucosamine  (cytosol)
   Genes: TMZ1T_RS04385

15. UDP-N-acetylenolpyruvoylglucosamine reductase (UAPGR), EC 1.3.1.98
   H+ + UDP-N-acetyl-3-O-(1-carboxyvinyl)-D-glucosamine + NADPH -> UDP-N-acetylmuramate + NADP+  (cytosol)
   Genes: TMZ1T_RS03095

16. UDP-N-acetylmuramoyl-L-alanine synthetase (UAMAS), EC 6.3.2.8
   UDP-N-acetylmuramate + ATP + L-Alanine -> H+ + ADP + Phosphate + UDP-N-acetylmuramoyl-L-alanine  (cytosol)
   Genes: (TMZ1T_RS16565) or (TMZ1T_RS16650)

17. UDP-N-acetylmuramoyl-L-alanyl-D-glutamate synthetase (UAMAGS), EC 6.3.2.9
   ATP + D-Glutamate + UDP-N-acetylmuramoyl-L-alanine -> H+ + ADP + Phosphate + UDP-N-acetylmuramoyl-L-alanyl-D-glutamate  (cytosol)
   Genes: TMZ1T_RS16580

18. UDP-N-acetylmuramoyl-L-alanyl-D-glutamyl-meso-2,6-diaminopimelate synthetase (UAAGDS), EC 6.3.2.13
   ATP + Meso-2,6-Diaminoheptanedioate + UDP-N-acetylmuramoyl-L-alanyl-D-glutamate -> H+ + ADP + Phosphate + UDP-N-acetylmuramoyl-L-alanyl-D-gamma-glutamyl-meso-2,6-diaminopimelate  (cytosol)
   Genes: TMZ1T_RS16595

19. UDP-N-acetylmuramoyl-L-alanyl-D-glutamyl-meso-2,6-diaminopimeloyl-D-alanyl-D-alanine synthetase (UGMDDS), EC 6.3.2.10
   ATP + UDP-N-acetylmuramoyl-L-alanyl-D-gamma-glutamyl-meso-2,6-diaminopimelate + D-Alanyl-D-alanine -> H+ + ADP + Phosphate + UDP-N-acetylmuramoyl-L-alanyl-D-glutamyl-meso-2,6-diaminopimeloyl-D-alanyl-D-alanine  (cytosol)
   Genes: TMZ1T_RS16590

20. Phospho-N-acetylmuramoyl-pentapeptide-transferase (meso-2,6-diaminopimelate) (PAPPT3), EC 2.7.8.13
   UDP-N-acetylmuramoyl-L-alanyl-D-glutamyl-meso-2,6-diaminopimeloyl-D-alanyl-D-alanine + Undecaprenyl phosphate -> UMP + Undecaprenyl-diphospho-N-acetylmuramoyl-L-alanyl-D-glutamyl-meso-2,6-diaminopimeloyl-D-alanyl-D-alanine  (cytosol)
   Genes: TMZ1T_RS16585

21. UDP-N-acetylglucosamine-N-acetylmuramyl-(pentapeptide)pyrophosphoryl-undecaprenol N-acetylglucosamine transferase (UAGPT3), EC 2.4.1.227
   Undecaprenyl-diphospho-N-acetylmuramoyl-L-alanyl-D-glutamyl-meso-2,6-diaminopimeloyl-D-alanyl-D-alanine + UDP-N-acetyl-D-glucosamine -> H+ + Undecaprenyl-diphospho-N-acetylmuramoyl-(N-acetylglucosamine)-L-ala-D-glu-meso-2,6-diaminopimeloyl-D-ala-D-ala + UDP  (cytosol)
   Genes: TMZ1T_RS16570

22. UDP-N-acetylglucosamine 2-epimerase (UAG2E), EC 5.1.3.14
   UDP-N-acetyl-D-glucosamine <-> UDP-N-acetyl-D-mannosamine  (cytosol)
   Genes: (TMZ1T_RS05475) or (TMZ1T_RS18320)

23. UDP-N-acetyl-D-mannosamine oxidoreductase (UACMAMO), EC 1.1.1.336
   2 NAD+ + UDP-N-acetyl-D-mannosamine + H2O -> 3 H+ + UDP-N-acetyl-D-mannosaminouronate + 2 NADH  (cytosol)
   Genes: TMZ1T_RS05455

24. UDP-N-acetyl-D-mannosaminuronic acid transferase (ACMAMUT), EC 2.4.1.180
   UDP-N-acetyl-D-mannosaminouronate + Undecaprenyl diphospho N-acetyl-glucosamine -> H+ + Undecaprenyl-diphospho-N-acetylglucosamine-N-acetylmannosaminuronate + UDP  (cytosol)
   Genes: TMZ1T_RS20705

25. UDP-N-acetylglucosamine:undecaprenylphosphate N-acetylglucosamine -1-phosphate transferase (ACGAMT)
   UDP-N-acetyl-D-glucosamine + Undecaprenyl phosphate -> UMP + Undecaprenyl diphospho N-acetyl-glucosamine  (cytosol)
   Genes: TMZ1T_RS18385

26. Poly-?-1,6-N-acetyl-D-glucosamine synthase (PUACGAMS)
   Poly-?-1,6-N-acetyl-D-glucosamine + UDP <-> UDP-N-acetyl-D-glucosamine  (cytosol)
   Genes: TMZ1T_RS20695

27. Glutamine-fructose-6-phosphate transaminase (GF6PTA), EC 2.6.1.16
   L-Glutamine + D-Fructose 6-phosphate -> L-Glutamate + D-Glucosamine 6-phosphate  (cytosol)
   Genes: (TMZ1T_RS14615) or (TMZ1T_RS17440)

28. Myo-inositol 1-phosphatase (MI1PP), EC 3.1.3.25
   1D-myo-Inositol 1-phosphate + H2O -> Phosphate + Myo-Inositol  (cytosol)
   Genes: (TMZ1T_RS07375) or (TMZ1T_RS11290)

29. Undecaprenyl-diphosphatase (periplasm) (UDCPDPpp)
   Undecaprenyl diphosphate + H2O -> H+ + Undecaprenyl phosphate + Phosphate  (periplasm)
   Genes: TMZ1T_RS17810

30. D-alanine-D-alanine ligase (reversible) (ALAALAr), EC 6.3.2.4
   ATP + 2 D-Alanine <-> H+ + ADP + Phosphate + D-Alanyl-D-alanine  (cytosol)
   Genes: TMZ1T_RS16560

31. Enoyl-[acyl-carrier-protein] reductase (NADPH) (n-C14:1) (EAR141y), EC 1.3.1.10
   H+ + Trans-3-cis-7-myristoleoyl-[acyl-carrier protein] + NADPH -> Cis-tetradec-7-enoyl-[acyl-carrier protein] (n-C14:1) + NADP+  (cytosol)
   Genes: (TMZ1T_RS08275) or (TMZ1T_RS12610)

32. Fatty-acyl-ACP hydrolase (FA141ACPHi), EC 3.1.2.14
   Cis-tetradec-7-enoyl-[acyl-carrier protein] (n-C14:1) + H2O -> H+ + Tetradecenoate (n-C14:1) + Acyl carrier protein  (cytosol)
   Genes: TMZ1T_RS09650

33. Enoyl-[acyl-carrier-protein] reductase (NADH) (n-C16:1) (EAR161x), EC 1.3.1.9
   H+ + Trans-3-cis-9-palmitoleoyl-[acyl-carrier protein] + NADH -> NAD+ + Cis-hexadec-9-enoyl-[acyl-carrier protein] (n-C16:1)  (cytosol)
   Genes: (TMZ1T_RS08275) or (TMZ1T_RS12610)

34. 3-oxoacyl-[acyl-carrier-protein] synthase (n-C18:1) (3OAS181), EC 2.3.1.179
   H+ + Cis-hexadec-9-enoyl-[acyl-carrier protein] (n-C16:1) + Malonyl-[acyl-carrier protein] -> 3-oxo-cis-vacc-11-enoyl-[acyl-carrier protein] + CO2 + Acyl carrier protein  (cytosol)
   Genes: TMZ1T_RS11510

35. 3-oxoacyl-[acyl-carrier-protein] reductase (n-C18:1) (3OAR181), EC 1.1.1.100
   H+ + 3-oxo-cis-vacc-11-enoyl-[acyl-carrier protein] + NADPH -> NADP+ + (R)-3-hydroxy-cis-vacc-11-enoyl-[acyl-carrier protein]  (cytosol)
   Genes: (TMZ1T_RS01975) or (TMZ1T_RS03055) or (TMZ1T_RS03385) or (TMZ1T_RS05020) or (TMZ1T_RS09610) or (TMZ1T_RS11520) or (TMZ1T_RS13490) or (TMZ1T_RS14040) or (TMZ1T_RS14830) or (TMZ1T_RS14975) or (TMZ1T_RS14980)

36. Fatty-acyl-ACP hydrolase (FA161ACPHi), EC 3.1.2.14
   Cis-hexadec-9-enoyl-[acyl-carrier protein] (n-C16:1) + H2O -> H+ + Hexadecenoate (n-C16:1) + Acyl carrier protein  (cytosol)
   Genes: TMZ1T_RS09650

37. 3-oxoacyl-[acyl-carrier-protein] reductase (n-C12:1) (3OAR121), EC 1.1.1.100
   3-oxo-cis-dodec-5-enoyl-[acyl-carrier protein] + H+ + NADPH -> NADP+ + (R)-3-hydroxy-cis-dodec-5-enoyl-[acyl-carrier protein]  (cytosol)
   Genes: (TMZ1T_RS01975) or (TMZ1T_RS03055) or (TMZ1T_RS03385) or (TMZ1T_RS05020) or (TMZ1T_RS09610) or (TMZ1T_RS11520) or (TMZ1T_RS13490) or (TMZ1T_RS14040) or (TMZ1T_RS14830) or (TMZ1T_RS14975) or (TMZ1T_RS14980)

38. Enoyl-[acyl-carrier-protein] reductase (NADH) (n-C14:1) (EAR141x), EC 1.3.1.9
   H+ + Trans-3-cis-7-myristoleoyl-[acyl-carrier protein] + NADH -> NAD+ + Cis-tetradec-7-enoyl-[acyl-carrier protein] (n-C14:1)  (cytosol)
   Genes: (TMZ1T_RS08275) or (TMZ1T_RS12610)

39. Enoyl-[acyl-carrier-protein] reductase (NADH) (n-C18:1) (EAR181x), EC 1.3.1.9
   H+ + Trans-3-cis-11-vacceoyl-[acyl-carrier protein] + NADH -> NAD+ + Cis-octadec-11-enoyl-[acyl-carrier protein] (n-C18:1)  (cytosol)
   Genes: (TMZ1T_RS08275) or (TMZ1T_RS12610)

40. Enoyl-[acyl-carrier-protein] reductase (NADPH) (n-C18:1) (EAR181y), EC 1.3.1.10
   H+ + Trans-3-cis-11-vacceoyl-[acyl-carrier protein] + NADPH -> NADP+ + Cis-octadec-11-enoyl-[acyl-carrier protein] (n-C18:1)  (cytosol)
   Genes: (TMZ1T_RS08275) or (TMZ1T_RS12610)

41. 3-oxoacyl-[acyl-carrier-protein] reductase (n-C12:0) (3OAR120), EC 1.1.1.100, 2.3.1.-, 2.3.1.85
   H+ + 3-Oxododecanoyl-[acyl-carrier protein] + NADPH <-> NADP+ + (R)-3-Hydroxydodecanoyl-[acyl-carrier protein]  (cytosol)
   Genes: (TMZ1T_RS01975) or (TMZ1T_RS03055) or (TMZ1T_RS03385) or (TMZ1T_RS05020) or (TMZ1T_RS09610) or (TMZ1T_RS11520) or (TMZ1T_RS13490) or (TMZ1T_RS14040) or (TMZ1T_RS14830) or (TMZ1T_RS14975) or (TMZ1T_RS14980)

42. 3-hydroxyacyl-[acyl-carrier-protein] dehydratase (n-C12:0) (3HAD120), EC 2.3.1.-, 2.3.1.85, 2.3.1.86
   (R)-3-Hydroxydodecanoyl-[acyl-carrier protein] -> H2O + Trans-Dodec-2-enoyl-[acyl-carrier protein]  (cytosol)
   Genes: TMZ1T_RS10715

43. Enoyl-[acyl-carrier-protein] reductase (NADH) (n-C18:0) (EAR180x), EC 1.3.1.9
   H+ + Trans-octadec-2-enoyl-[acyl-carrier protein] + NADH -> NAD+ + Octadecanoyl-ACP (n-C18:0ACP)  (cytosol)
   Genes: (TMZ1T_RS08275) or (TMZ1T_RS12610)

44. Enoyl-[acyl-carrier-protein] reductase (NADPH) (n-C18:0) (EAR180y), EC 1.3.1.10
   H+ + Trans-octadec-2-enoyl-[acyl-carrier protein] + NADPH -> NADP+ + Octadecanoyl-ACP (n-C18:0ACP)  (cytosol)
   Genes: (TMZ1T_RS08275) or (TMZ1T_RS12610)

45. Enoyl-[acyl-carrier-protein] reductase (NADPH) (n-C12:1) (EAR121y), EC 1.3.1.10
   H+ + Trans-3-cis-5-dodecenoyl-[acyl-carrier protein] + NADPH -> NADP+ + Cis-dodec-5-enoyl-[acyl-carrier protein] (n-C12:1)  (cytosol)
   Genes: (TMZ1T_RS08275) or (TMZ1T_RS12610)

46. Enoyl-[acyl-carrier-protein] reductase (NADPH) (n-C16:1) (EAR161y), EC 1.3.1.10
   H+ + Trans-3-cis-9-palmitoleoyl-[acyl-carrier protein] + NADPH -> Cis-hexadec-9-enoyl-[acyl-carrier protein] (n-C16:1) + NADP+  (cytosol)
   Genes: (TMZ1T_RS08275) or (TMZ1T_RS12610)

47. 3-oxoacyl-[acyl-carrier-protein] reductase (n-C14:1) (3OAR141), EC 1.1.1.100
   H+ + NADPH + 3-oxo-cis-myristol-7-eoyl-[acyl-carrier protein] -> NADP+ + (R)-3-hydroxy-cis-myristol-7-eoyl-[acyl-carrier protein]  (cytosol)
   Genes: (TMZ1T_RS01975) or (TMZ1T_RS03055) or (TMZ1T_RS03385) or (TMZ1T_RS05020) or (TMZ1T_RS09610) or (TMZ1T_RS11520) or (TMZ1T_RS13490) or (TMZ1T_RS14040) or (TMZ1T_RS14830) or (TMZ1T_RS14975) or (TMZ1T_RS14980)

48. 3-oxoacyl-[acyl-carrier-protein] reductase (n-C16:1) (3OAR161), EC 1.1.1.100
   H+ + 3-oxo-cis-palm-9-eoyl-[acyl-carrier protein] + NADPH -> (R)-3-hydroxy-cis-palm-9-eoyl-[acyl-carrier protein] + NADP+  (cytosol)
   Genes: (TMZ1T_RS01975) or (TMZ1T_RS03055) or (TMZ1T_RS03385) or (TMZ1T_RS05020) or (TMZ1T_RS09610) or (TMZ1T_RS11520) or (TMZ1T_RS13490) or (TMZ1T_RS14040) or (TMZ1T_RS14830) or (TMZ1T_RS14975) or (TMZ1T_RS14980)

49. Enoyl-[acyl-carrier-protein] reductase (NADH) (n-C12:1) (EAR121x), EC 1.3.1.9
   H+ + Trans-3-cis-5-dodecenoyl-[acyl-carrier protein] + NADH -> NAD+ + Cis-dodec-5-enoyl-[acyl-carrier protein] (n-C12:1)  (cytosol)
   Genes: (TMZ1T_RS08275) or (TMZ1T_RS12610)

50. 3-oxoacyl-[acyl-carrier-protein] reductase (n-C14:0) (3OAR140), EC 1.1.1.100, 2.3.1.-, 2.3.1.85
   H+ + NADPH + 3-Oxotetradecanoyl-[acyl-carrier protein] <-> NADP+ + (R)-3-Hydroxytetradecanoyl-[acyl-carrier protein]  (cytosol)
   Genes: (TMZ1T_RS01975) or (TMZ1T_RS03055) or (TMZ1T_RS03385) or (TMZ1T_RS05020) or (TMZ1T_RS09610) or (TMZ1T_RS11520) or (TMZ1T_RS13490) or (TMZ1T_RS14040) or (TMZ1T_RS14830) or (TMZ1T_RS14975) or (TMZ1T_RS14980)

51. 3-hydroxyacyl-[acyl-carrier-protein] dehydratase (n-C14:0) (3HAD140), EC 2.3.1.-, 2.3.1.85, 2.3.1.86
   (R)-3-Hydroxytetradecanoyl-[acyl-carrier protein] -> H2O + Trans-Tetradec-2-enoyl-[acyl-carrier protein]  (cytosol)
   Genes: TMZ1T_RS10715

52. 3-oxoacyl-[acyl-carrier-protein] reductase (n-C16:0) (3OAR160), EC 1.1.1.100, 2.3.1.-, 2.3.1.85
   H+ + NADPH + 3-Oxohexadecanoyl-[acyl-carrier protein] <-> NADP+ + R-3-hydroxypalmitoyl-[acyl-carrier protein]  (cytosol)
   Genes: (TMZ1T_RS01975) or (TMZ1T_RS03055) or (TMZ1T_RS03385) or (TMZ1T_RS05020) or (TMZ1T_RS09610) or (TMZ1T_RS11520) or (TMZ1T_RS13490) or (TMZ1T_RS14040) or (TMZ1T_RS14830) or (TMZ1T_RS14975) or (TMZ1T_RS14980)

53. 3-hydroxyacyl-[acyl-carrier-protein] dehydratase (n-C16:0) (3HAD160), EC 2.3.1.-, 2.3.1.85, 2.3.1.86
   R-3-hydroxypalmitoyl-[acyl-carrier protein] -> Trans-Hexadec-2-enoyl-[acyl-carrier protein] + H2O  (cytosol)
   Genes: TMZ1T_RS10715

54. Enoyl-[acyl-carrier-protein] reductase (NADPH) (n-C16:0) (EAR160y), EC 1.3.1.10
   H+ + Trans-Hexadec-2-enoyl-[acyl-carrier protein] + NADPH -> NADP+ + Palmitoyl-ACP (n-C16:0ACP)  (cytosol)
   Genes: (TMZ1T_RS08275) or (TMZ1T_RS12610)

55. Fatty-acyl-ACP hydrolase (FA160ACPHi), EC 3.1.2.14
   H2O + Palmitoyl-ACP (n-C16:0ACP) -> H+ + Hexadecanoate (n-C16:0) + Acyl carrier protein  (cytosol)
   Genes: TMZ1T_RS09650

56. Enoyl-[acyl-carrier-protein] reductase (NADH) (n-C16:0) (EAR160x), EC 1.3.1.9
   H+ + Trans-Hexadec-2-enoyl-[acyl-carrier protein] + NADH -> NAD+ + Palmitoyl-ACP (n-C16:0ACP)  (cytosol)
   Genes: (TMZ1T_RS08275) or (TMZ1T_RS12610)

57. 3-oxoacyl-[acyl-carrier-protein] reductase (n-C6:0) (3OAR60), EC 1.1.1.100, 2.3.1.-, 2.3.1.85
   3-Oxohexanoyl-[acyl-carrier protein] + H+ + NADPH <-> NADP+ + (R)-3-Hydroxyhexanoyl-[acyl-carrier protein]  (cytosol)
   Genes: (TMZ1T_RS01975) or (TMZ1T_RS03055) or (TMZ1T_RS03385) or (TMZ1T_RS05020) or (TMZ1T_RS09610) or (TMZ1T_RS11520) or (TMZ1T_RS13490) or (TMZ1T_RS14040) or (TMZ1T_RS14830) or (TMZ1T_RS14975) or (TMZ1T_RS14980)

58. 3-hydroxyacyl-[acyl-carrier-protein] dehydratase (n-C6:0) (3HAD60), EC 2.3.1.-, 2.3.1.85, 2.3.1.86
   (R)-3-Hydroxyhexanoyl-[acyl-carrier protein] -> Trans-Hex-2-enoyl-[acyl-carrier protein] + H2O  (cytosol)
   Genes: TMZ1T_RS10715

59. 3-oxoacyl-[acyl-carrier-protein] reductase (n-C8:0) (3OAR80), EC 1.1.1.100, 2.3.1.-, 2.3.1.85
   H+ + NADPH + 3-Oxooctanoyl-[acyl-carrier protein] <-> (R)-3-Hydroxyoctanoyl-[acyl-carrier protein] + NADP+  (cytosol)
   Genes: (TMZ1T_RS01975) or (TMZ1T_RS03055) or (TMZ1T_RS03385) or (TMZ1T_RS05020) or (TMZ1T_RS09610) or (TMZ1T_RS11520) or (TMZ1T_RS13490) or (TMZ1T_RS14040) or (TMZ1T_RS14830) or (TMZ1T_RS14975) or (TMZ1T_RS14980)

60. 3-hydroxyacyl-[acyl-carrier-protein] dehydratase (n-C8:0) (3HAD80), EC 2.3.1.-, 2.3.1.85, 2.3.1.86
   (R)-3-Hydroxyoctanoyl-[acyl-carrier protein] -> Trans-Oct-2-enoyl-[acyl-carrier protein] + H2O  (cytosol)
   Genes: TMZ1T_RS10715

61. 3-oxoacyl-[acyl-carrier-protein] reductase (n-C4:0) (3OAR40), EC 1.1.1.100
   H+ + Acetoacetyl-ACP + NADPH <-> NADP+ + (3R)-3-Hydroxyacyl-[acyl-carrier protein]  (cytosol)
   Genes: (TMZ1T_RS01975) or (TMZ1T_RS03055) or (TMZ1T_RS03385) or (TMZ1T_RS05020) or (TMZ1T_RS09610) or (TMZ1T_RS11520) or (TMZ1T_RS13490) or (TMZ1T_RS14040) or (TMZ1T_RS14830) or (TMZ1T_RS14975) or (TMZ1T_RS14980)

62. 3-oxoacyl-[acyl-carrier-protein] reductase (n-C10:0) (3OAR100), EC 1.1.1.100, 2.3.1.-, 2.3.1.85
   H+ + 3-Oxodecanoyl-[acyl-carrier protein] + NADPH <-> NADP+ + (R)-3-Hydroxydecanoyl-[acyl-carrier protein]  (cytosol)
   Genes: (TMZ1T_RS01975) or (TMZ1T_RS03055) or (TMZ1T_RS03385) or (TMZ1T_RS05020) or (TMZ1T_RS09610) or (TMZ1T_RS11520) or (TMZ1T_RS13490) or (TMZ1T_RS14040) or (TMZ1T_RS14830) or (TMZ1T_RS14975) or (TMZ1T_RS14980)

63. 3-hydroxyacyl-[acyl-carrier-protein] dehydratase (n-C10:0) (3HAD100), EC 2.3.1.-, 2.3.1.85, 2.3.1.86
   (R)-3-Hydroxydecanoyl-[acyl-carrier protein] -> Trans-Dec-2-enoyl-[acyl-carrier protein] + H2O  (cytosol)
   Genes: TMZ1T_RS10715

64. 3-oxoacyl-[acyl-carrier-protein] reductase (n-C18:0) (3OAR180), EC 1.1.1.100
   H+ + 3-Oxooctadecanoyl-[acyl-carrier protein] + NADPH <-> (R)-3-Hydroxyoctadecanoyl-[acyl-carrier protein] + NADP+  (cytosol)
   Genes: (TMZ1T_RS01975) or (TMZ1T_RS03055) or (TMZ1T_RS03385) or (TMZ1T_RS05020) or (TMZ1T_RS09610) or (TMZ1T_RS11520) or (TMZ1T_RS13490) or (TMZ1T_RS14040) or (TMZ1T_RS14830) or (TMZ1T_RS14975) or (TMZ1T_RS14980)

65. Fatty-acyl-ACP hydrolase (FA120ACPHi), EC 3.1.2.21
   H2O + Dodecanoyl-ACP (n-C12:0ACP) -> H+ + Dodecanoate (n-C12:0) + Acyl carrier protein  (cytosol)
   Genes: TMZ1T_RS09650

66. Fatty-acyl-ACP hydrolase (FA80ACPHi), EC 3.1.2.21
   Octanoyl-ACP (n-C8:0ACP) + H2O -> H+ + Octanoate (n-C8:0) + Acyl carrier protein  (cytosol)
   Genes: TMZ1T_RS09650

67. Fatty-acyl-ACP hydrolase (FA140ACPHi), EC 3.1.2.14
   H2O + Myristoyl-ACP (n-C14:0ACP) -> H+ + Tetradecanoate (n-C14:0) + Acyl carrier protein  (cytosol)
   Genes: TMZ1T_RS09650

68. Fatty-acyl-ACP hydrolase (FA100ACPHi), EC 3.1.2.21
   H2O + Decanoyl-ACP (n-C10:0ACP) -> Decanoate (n-C10:0) + H+ + Acyl carrier protein  (cytosol)
   Genes: TMZ1T_RS09650

Genes: TMZ1T_RS08585, TMZ1T_RS17445, TMZ1T_RS04385, TMZ1T_RS06060, TMZ1T_RS05475, TMZ1T_RS18320, TMZ1T_RS20705, TMZ1T_RS18385, TMZ1T_RS18460, TMZ1T_RS05920, TMZ1T_RS18915, TMZ1T_RS03095, TMZ1T_RS16585, TMZ1T_RS16570, TMZ1T_RS10825, TMZ1T_RS16595, TMZ1T_RS16565, TMZ1T_RS16650, TMZ1T_RS16580, TMZ1T_RS16590, TMZ1T_RS14615, TMZ1T_RS17440, TMZ1T_RS07375, TMZ1T_RS11290, TMZ1T_RS05465, TMZ1T_RS09205, TMZ1T_RS05455, TMZ1T_RS17810, TMZ1T_RS16560, TMZ1T_RS08275, TMZ1T_RS12610, TMZ1T_RS01975, TMZ1T_RS03055, TMZ1T_RS03385, TMZ1T_RS05020, TMZ1T_RS09610, TMZ1T_RS11520, TMZ1T_RS13490, TMZ1T_RS14040, TMZ1T_RS14830, TMZ1T_RS14975, TMZ1T_RS14980, TMZ1T_RS10715, TMZ1T_RS11510, TMZ1T_RS09650, TMZ1T_RS20695, TMZ1T_RS05490, TMZ1T_RS07890, TMZ1T_RS18350